One subsystem of Generated by homology with MetaCyc database (JunGeng/Microbiota-D3), a genome-scale metabolic model of Bacteroides uniformis ATCC 8492: 6 reactions and 7 genes.

1. glyceraldehyde-3-phosphate dehydrogenase;NAD-dependent glyceraldehyde-3-phosphate dehydrogenase;NAD+-dependent glyceraldehyde-3-phosphate dehydrogenase;glyceraldehyde 3-phosphate dehydrogenase, EC 1.2.1.12
   D-glyceraldehyde 3-phosphate + NAD+ + phosphate ⇌ 3-phospho-D-glyceroyl-phosphate + NADH + H+  (system)
   Genes: gap [WP_005835458.1]
   Rhea 10303; KEGG R01061

2. phosphoglycerate kinase;3-phosphoglycerate kinase, EC 2.7.2.3
   ATP + 3-phospho-D-glycerate ⇌ ADP + 3-phospho-D-glyceroyl-phosphate  (system)
   Genes: QWU49_RS10265 [WP_085929901.1]
   Rhea 14804; KEGG R01512

3. 2,3-bisphosphoglycerate-independent phosphoglycerate mutase;2,3-bisphosphoglycerate-dependent phosphoglycerate mutase;cofactor-independent phosphoglycerate mutase, EC 5.4.2.12
   2-phospho-D-glycerate ⇌ 3-phospho-D-glycerate  (system)
   Genes: QWU49_RS07225 [WP_005828502.1] or gpmI [WP_005830427.1]
   Rhea 15904; KEGG R01518

4. enolase;phosphoglycerate enolase;phosphopyruvate hydratase, EC 4.2.1.11
   2-phospho-D-glycerate ⇌ phosphoenolpyruvate + H2O  (system)
   Genes: eno [WP_005826824.1] or eno [WP_005831501.1]
   Rhea 10167; KEGG R00658

5. pyruvate kinase, EC 2.7.1.40
   ADP + phosphoenolpyruvate + H+ → ATP + pyruvate  (system)
   Genes: pyk [WP_005830765.1]
   Rhea 18157; KEGG R00200

6. triose phosphate isomerase;D-glyceraldehyde-3-phosphate aldose-ketose-isomerase;triosephosphate isomerase;triose-phosphate isomerase, EC 5.3.1.1
   D-glyceraldehyde 3-phosphate ⇌ glycerone phosphate  (system)
   Genes: tpiA [WP_005829974.1]
   Rhea 18588; KEGG R01015

Genes: gap, QWU49_RS07225, gpmI, eno, tpiA, QWU49_RS10265, pyk

Subsystem: glycerol degradation to butanol